Gut microbiome atlas model msp_0854: Fatty acid biosynthesis
Organism: [Clostridium] sp. CAG:349 (metagenomic species pangenome msp_0854)
13 reactions.
The model file names no subsystems; reactions are grouped by the subsystem or pathway that their identifiers have in BiGG, VMH, KEGG or MetaCyc, so a group may be only a fragment of its pathway.

- ATP + Acetyl-CoA + H2CO3 ⇌ ADP + Phosphate + H+ + Malonyl-CoA in the cytosol. Acetyl-CoA:carbon-dioxide ligase (ADP-forming) (EC 6.4.1.2), no gene assigned.
- ATP + CoA + H+ + Palmitate → PPi + AMP + Palmitoyl-CoA in the cytosol. Palmitate:CoA ligase (AMP-forming) (EC 6.2.1.3), no gene assigned.
- NADPH + H+ + 3-oxohexadecanoyl-acp → NADP + R-3-hydroxypalmitoyl-acyl-carrierprotein- in the cytosol. (3R)-3-Hydroxypalmitoyl-[acyl-carrier-protein]:NADP+ oxidoreductase (EC 1.1.1.100, 2.3.1.85, 2.3.1.86), no gene assigned.
- NADPH + H+ + 3-Oxohexanoyl-[acp] → NADP + D-3-Hydroxyhexanoyl-[acp] in the cytosol. (3R)-3-Hydroxyhexanoyl-[acyl-carrier-protein]:NADP+ oxidoreductase (EC 1.1.1.100, 2.3.1.85, 2.3.1.86), no gene assigned.
- NADPH + H+ + 3-oxodecanoyl-acp → NADP + (R)-3-Hydroxydecanoyl-[acyl-carrier protein] in the cytosol. (3R)-3-Hydroxydecanoyl-[acyl-carrier-protein]:NADP+ oxidoreductase (EC 1.1.1.100, 2.3.1.85, 2.3.1.86), no gene assigned.
- NADP + (R)-3-Hydroxybutanoyl-[acyl-carrier protein] ⇌ NADPH + H+ + Acetoacetyl-ACP in the cytosol. (3R)-3-Hydroxybutanoyl-[acyl-carrier protein]:NADP+ oxidoreductase (EC 1.1.1.100, 2.3.1.85, 2.3.1.86), no gene assigned.
- NADPH + H+ + 3-oxododecanoyl-acp → NADP + D-3-Hydroxydodecanoyl-[acp] in the cytosol. (3R)-3-Hydroxydodecanoyl-[acyl-carrier-protein]:NADP+ oxidoreductase (EC 1.1.1.100, 2.3.1.85, 2.3.1.86), no gene assigned.
- NADPH + H+ + 3-oxooctanoyl-acp → NADP + (R)-3-Hydroxyoctanoyl-[acyl-carrier protein] in the cytosol. (3R)-3-Hydroxyoctanoyl-[acyl-carrier-protein]:NADP+ oxidoreductase (EC 1.1.1.100, 2.3.1.85, 2.3.1.86), no gene assigned.
- NADPH + H+ + 3-oxotetradecanoyl-acp → NADP + HMA in the cytosol. (3R)-3-Hydroxytetradecanoyl-[acyl-carrier-protein]:NADP+ (EC 1.1.1.100, 2.3.1.85, 2.3.1.86), no gene assigned.
- H2O + Dodecanoyl-ACP → H+ + ddca + ACP in the cytosol. Dodecanoyl-[acyl-carrier-protein] hydrolase (EC 3.1.2.21, 3.1.2.14), no gene assigned.
- NADPH + H+ + 3-Oxostearoyl-[acp] → NADP + 3-Hydroxystearoyl-[acp] in the cytosol. 3oxoacyl-acp reductase (c18:0) (EC 1.1.1.100), no gene assigned.
- H2O + Decanoyl-ACP → H+ + Decanoate + ACP in the cytosol. fatty-acyl-ACP hydrolase (EC 3.1.2.14, 3.1.2.-), no gene assigned.
- H2O + Octanoyl-ACP → H+ + octanoate + ACP in the cytosol. fatty-acyl-ACP hydrolase (EC 3.1.2.14, 3.1.2.-), no gene assigned.